Metabolic pathways - Chitinibacter fontanus (part 2 of 5)
KEGG pathway cfon01100
Organism: Chitinibacter fontanus (Prokaryotes > Bacteria > Betaproteobacteria > Chitinibacter)
The steps and any description are KEGG's general ones. This genome's genes are matched to them by orthology.
Only part of this genome's gene assignments is listed here.

[Shikimate pathway, phosphoenolpyruvate + erythrose-4P => chorismate (module M00022, complete in this genome)]
2) 2-Dehydro-3-deoxy-D-arabino-heptonate 7-phosphate <=> 3-Dehydroquinate. 2-Dehydro-3-deoxy-D-arabino-heptonate 7-phosphate <=> 3-Dehydroquinate + Orthophosphate (R03083, EC 4.2.3.4). Catalysed by 3-dehydroquinate synthase: aroB (HZU75_10725).
3) 3-Dehydroquinate <=> 3-Dehydroshikimate. 3-Dehydroquinate <=> 3-Dehydroshikimate + H2O (R03084, EC 4.2.1.10). Catalysed by 3-dehydroquinate dehydratase II: aroQ (HZU75_14445).
4) 3-Dehydroshikimate <=> Shikimate. Shikimate + NADP+ <=> 3-Dehydroshikimate + NADPH + H+ (R02413, EC 1.1.1.25). Catalysed by shikimate dehydrogenase: aroE (HZU75_01025).
5) Shikimate <=> Shikimate 3-phosphate. Reaction R02412.
6) Shikimate 3-phosphate <=> 5-O-(1-Carboxyvinyl)-3-phosphoshikimate. Phosphoenolpyruvate + Shikimate 3-phosphate <=> Orthophosphate + 5-O-(1-Carboxyvinyl)-3-phosphoshikimate (R03460, EC 2.5.1.19). Catalysed by 3-phosphoshikimate 1-carboxyvinyltransferase: aroA (HZU75_03220).
7) 5-O-(1-Carboxyvinyl)-3-phosphoshikimate <=> Chorismate. 5-O-(1-Carboxyvinyl)-3-phosphoshikimate <=> Chorismate + Orthophosphate (R01714, EC 4.2.3.5). Catalysed by chorismate synthase: aroC (HZU75_03615).

[Glyoxylate cycle (module M00012, complete in this genome)]
1) Acetyl-CoA + Oxaloacetate <=> Citrate. Reaction R00351 (gltA), as in step 1 of module M00009.
2) Citrate <=> cis-Aconitate. Reaction R01325 (acnB), as in step 2 of module M00009.
3) cis-Aconitate <=> Isocitrate. Reaction R01900 (acnB), as in step 2 of module M00009.
4) Isocitrate <=> Glyoxylate. Isocitrate <=> Succinate + Glyoxylate (R00479, EC 4.1.3.1). Catalysed by isocitrate/methylisocitrate lyase: aceA (HZU75_12225).
5) Acetyl-CoA + Glyoxylate <=> (S)-Malate. (S)-Malate + CoA <=> Acetyl-CoA + H2O + Glyoxylate (R00472, EC 2.3.3.9). Catalysed by malate synthase: HZU75_12220.
6) (S)-Malate <=> Oxaloacetate. Reaction R00342 (HZU75_01435), as in step 10 of module M00009.

[Glycolysis, core module involving three-carbon compounds (module M00002, complete in this genome)]
1) Glycerone phosphate <=> D-Glyceraldehyde 3-phosphate. D-Glyceraldehyde 3-phosphate <=> Glycerone phosphate (R01015, EC 5.3.1.1). Catalysed by triosephosphate isomerase (TIM): HZU75_01675, tpiA (HZU75_11490).
2) D-Glyceraldehyde 3-phosphate <=> 3-Phospho-D-glyceroyl phosphate. D-Glyceraldehyde 3-phosphate + Orthophosphate + NAD+ <=> 3-Phospho-D-glyceroyl phosphate + NADH + H+ (R01061, EC 1.2.1.12). Catalysed by glyceraldehyde 3-phosphate dehydrogenase (phosphorylating): gap (HZU75_03635).
3) 3-Phospho-D-glyceroyl phosphate <=> 3-Phospho-D-glycerate. ATP + 3-Phospho-D-glycerate <=> ADP + 3-Phospho-D-glyceroyl phosphate (R01512, EC 2.7.2.3). Catalysed by phosphoglycerate kinase: HZU75_16875.
4) 3-Phospho-D-glycerate <=> 2-Phospho-D-glycerate. 2-Phospho-D-glycerate <=> 3-Phospho-D-glycerate (R01518, EC 5.4.2.12). Catalysed by 2,3-bisphosphoglycerate-independent phosphoglycerate mutase: HZU75_12155.
5) 2-Phospho-D-glycerate <=> Phosphoenolpyruvate. 2-Phospho-D-glycerate <=> Phosphoenolpyruvate + H2O (R00658, EC 4.2.1.11). Catalysed by enolase 1/2/3: eno (HZU75_16370).
6) Phosphoenolpyruvate <=> Pyruvate. ATP + Pyruvate <=> ADP + Phosphoenolpyruvate (R00200, EC 2.7.1.40). Catalysed by pyruvate kinase: pyk (HZU75_01535), pyk (HZU75_02830).

[Ubiquinone biosynthesis, prokaryotes, chorismate (+ polyprenyl-PP) => ubiquinol (module M00117, complete in this genome)]
1) Chorismate <=> 4-Hydroxybenzoate. Reaction R01302.
2) 4-Hydroxybenzoate + all-trans-Polyprenyl diphosphate <=> 4-Hydroxy-3-polyprenylbenzoate. all-trans-Polyprenyl diphosphate + 4-Hydroxybenzoate <=> 4-Hydroxy-3-polyprenylbenzoate + Diphosphate (R05000, EC 2.5.1.39). Catalysed by 4-hydroxybenzoate polyprenyltransferase: ubiA (HZU75_01830).
3) 4-Hydroxy-3-polyprenylbenzoate <=> 2-Polyprenylphenol. 2-Polyprenylphenol + CO2 <=> 4-Hydroxy-3-polyprenylbenzoate (R04985, EC 4.1.1.98). Catalysed by 4-hydroxy-3-polyprenylbenzoate decarboxylase: ubiD (HZU75_01925); flavin prenyltransferase: HZU75_02330.
4) 2-Polyprenylphenol <=> 2-Polyprenyl-6-hydroxyphenol. Reaction R08768.
5) 2-Polyprenyl-6-hydroxyphenol <=> 2-Polyprenyl-6-methoxyphenol. 2-Polyprenyl-6-hydroxyphenol + S-Adenosyl-L-methionine <=> 2-Polyprenyl-6-methoxyphenol + S-Adenosyl-L-homocysteine (R08769, EC 2.1.1.222). Catalysed by 2-polyprenyl-6-hydroxyphenyl methylase / 3-demethylubiquinone-9 3-methyltransferase: ubiG (HZU75_01175).
6) 2-Polyprenyl-6-methoxyphenol <=> 2-Methoxy-6-all-trans-polyprenyl-1,4-benzoquinol. Reaction R12658.
7) 2-Methoxy-6-all-trans-polyprenyl-1,4-benzoquinol <=> 5-Methoxy-2-methyl-3-(all-trans-polyprenyl)benzene-1,4-diol. S-Adenosyl-L-methionine + 2-Methoxy-6-all-trans-polyprenyl-1,4-benzoquinol <=> S-Adenosyl-L-homocysteine + 5-Methoxy-2-methyl-3-(all-trans-polyprenyl)benzene-1,4-diol (R09737, EC 2.1.1.201). Catalysed by demethylmenaquinone methyltransferase / 2-methoxy-6-polyprenyl-1,4-benzoquinol methylase: ubiE (HZU75_05445).
8) 5-Methoxy-2-methyl-3-(all-trans-polyprenyl)benzene-1,4-diol <=> 3-Demethylubiquinol. 5-Methoxy-2-methyl-3-(all-trans-polyprenyl)benzene-1,4-diol + Reduced acceptor + Oxygen <=> 3-Demethylubiquinol + Acceptor + H2O (R12067, EC 1.14.99.60). Catalysed by 3-demethoxyubiquinol 3-hydroxylase: coq7 (HZU75_12065).
9) 3-Demethylubiquinol <=> Ubiquinol. S-Adenosyl-L-methionine + 3-Demethylubiquinol <=> S-Adenosyl-L-homocysteine + Ubiquinol (R12657, EC 2.1.1.64). Catalysed by 2-polyprenyl-6-hydroxyphenyl methylase / 3-demethylubiquinone-9 3-methyltransferase: ubiG.

[Cobalamin biosynthesis, cobyrinate a,c-diamide => cobalamin (module M00122, complete in this genome)]
1) Cob(II)yrinate a,c diamide <=> Adenosyl cobyrinate a,c diamide. 2 ATP + 2 Cob(II)yrinate a,c diamide + [Reduced NADPH---hemoprotein reductase] <=> 2 Triphosphate + 2 Adenosyl cobyrinate a,c diamide + [Oxidized NADPH---hemoprotein reductase] (R12184, EC 2.5.1.17). Catalysed by cob(I)alamin adenosyltransferase: cobO (HZU75_15555).
2) Adenosyl cobyrinate a,c diamide <=> Adenosyl cobyrinate hexaamide. Adenosyl cobyrinate a,c diamide + 4 L-Glutamine + 4 ATP + 4 H2O <=> Adenosyl cobyrinate hexaamide + 4 L-Glutamate + 4 Orthophosphate + 4 ADP (R05225, EC 6.3.5.10). Catalysed by adenosylcobyric acid synthase: HZU75_01995.
3) Adenosyl cobyrinate hexaamide <=> Adenosyl cobinamide. ATP + Adenosyl cobyrinate hexaamide + (R)-1-Aminopropan-2-ol <=> ADP + Orthophosphate + Adenosyl cobinamide (R07302, EC 6.3.1.10). Catalysed by cobalamin biosynthesis protein CobC: HZU75_15545; adenosylcobinamide-phosphate synthase: HZU75_14135.
4) Adenosyl cobinamide <=> Adenosyl cobinamide phosphate. Reaction R05221 or R06558.
* Alternative to steps 3-4: Adenosyl cobyrinate hexaamide <=> Adenosyl cobinamide phosphate. Adenosyl cobyrinate hexaamide + D-1-Aminopropan-2-ol O-phosphate + ATP <=> Adenosyl cobinamide phosphate + ADP + Orthophosphate (R06529, EC 6.3.1.10). Catalysed by cobalamin biosynthesis protein CobC: HZU75_15545; adenosylcobinamide-phosphate synthase: HZU75_14135.
5) Adenosyl cobinamide phosphate <=> Adenosine-GDP-cobinamide. Reaction R05222.
6) New starting compound: Dimethylbenzimidazole <=> N1-(5-Phospho-alpha-D-ribosyl)-5,6-dimethylbenzimidazole. Nicotinate D-ribonucleotide + Dimethylbenzimidazole <=> Nicotinate + N1-(5-Phospho-alpha-D-ribosyl)-5,6-dimethylbenzimidazole + H+ (R04148, EC 2.4.2.21). Catalysed by nicotinate-nucleotide--dimethylbenzimidazole phosphoribosyltransferase: cobT (HZU75_09550).
7) N1-(5-Phospho-alpha-D-ribosyl)-5,6-dimethylbenzimidazole <=> alpha-Ribazole. Reaction R04594.
8) Adenosine-GDP-cobinamide + alpha-Ribazole <=> Cobamide coenzyme. Cobamide coenzyme + GMP <=> Adenosine-GDP-cobinamide + alpha-Ribazole (R05223, EC 2.7.8.26). Catalysed by adenosylcobinamide-GDP ribazoletransferase: cobS (HZU75_09540).

[Pimeloyl-ACP biosynthesis, BioC-BioH pathway, malonyl-ACP => pimeloyl-ACP (module M00572, complete in this genome)]
1) Malonyl-[acyl-carrier protein] <=> Malonyl-[acp] methyl ester. S-Adenosyl-L-methionine + Malonyl-[acyl-carrier protein] <=> S-Adenosyl-L-homocysteine + Malonyl-[acp] methyl ester (R09543, EC 2.1.1.197). Catalysed by malonyl-CoA O-methyltransferase: bioC (HZU75_00390).
2) Malonyl-[acp] methyl ester <=> 3-Ketoglutaryl-[acp] methyl ester. Reaction R10115.
3) 3-Ketoglutaryl-[acp] methyl ester <=> 3-Hydroxyglutaryl-[acp] methyl ester. 3-Ketoglutaryl-[acp] methyl ester + NADPH + H+ <=> 3-Hydroxyglutaryl-[acp] methyl ester + NADP+ (R10116, EC 1.1.1.100). Catalysed by 3-oxoacyl-[acyl-carrier protein] reductase: fabG.
4) 3-Hydroxyglutaryl-[acp] methyl ester <=> Enoylglutaryl-[acp] methyl ester. 3-Hydroxyglutaryl-[acp] methyl ester <=> Enoylglutaryl-[acp] methyl ester + H2O (R10117, EC 4.2.1.59). Catalysed by 3-hydroxyacyl-[acyl-carrier-protein] dehydratase: fabZ.
5) Enoylglutaryl-[acp] methyl ester <=> Glutaryl-[acp] methyl ester. Reaction R10118.
6) Glutaryl-[acp] methyl ester <=> 3-Ketopimeloyl-[acp] methyl ester. Reaction R10119.
7) 3-Ketopimeloyl-[acp] methyl ester <=> 3-Hydroxypimeloyl-[acp] methyl ester. 3-Ketopimeloyl-[acp] methyl ester + NADPH + H+ <=> 3-Hydroxypimeloyl-[acp] methyl ester + NADP+ (R10120, EC 1.1.1.100). Catalysed by 3-oxoacyl-[acyl-carrier protein] reductase: fabG.
8) 3-Hydroxypimeloyl-[acp] methyl ester <=> Enoylpimeloyl-[acp] methyl ester. 3-Hydroxypimeloyl-[acp] methyl ester <=> Enoylpimeloyl-[acp] methyl ester + H2O (R10121, EC 4.2.1.59). Catalysed by 3-hydroxyacyl-[acyl-carrier-protein] dehydratase: fabZ.
9) Enoylpimeloyl-[acp] methyl ester <=> Pimeloyl-[acyl-carrier protein] methyl ester. Reaction R10122.
10) Pimeloyl-[acyl-carrier protein] methyl ester <=> Pimeloyl-[acyl-carrier protein]. Pimeloyl-[acyl-carrier protein] methyl ester + H2O <=> Pimeloyl-[acyl-carrier protein] + Methanol (R09725, EC 3.1.1.85). Catalysed by pimeloyl-[acyl-carrier protein] methyl ester esterase: bioH (HZU75_02005).

[Pyrimidine deoxyribonucleotide biosynthesis, UDP => dTTP (module M00938, complete in this genome)]
1) UDP <=> dUDP. Reaction R02018 (HZU75_01140, HZU75_01120), as in step 7 of module M00053.
2) dUDP <=> dUTP. Reaction R02331 (ndk), as in step 8 of module M00053.
3) dUTP <=> dUMP. dUTP + H2O <=> dUMP + Diphosphate (R02100, EC 3.6.1.23). Catalysed by dUTP diphosphatase: dut (HZU75_14965).
4) dUMP <=> dTMP. dUMP + 5,10-Methylenetetrahydrofolate <=> Dihydrofolate + dTMP (R02101, EC 2.1.1.45). Catalysed by thymidylate synthase: HZU75_02085.
5) dTMP <=> dTDP. ATP + dTMP <=> ADP + dTDP (R02094, EC 2.7.4.9). Catalysed by dTMP kinase: HZU75_15640.
6) dTDP <=> dTTP. ATP + dTDP <=> ADP + dTTP (R02093, EC 2.7.4.6). Catalysed by nucleoside-diphosphate kinase: ndk.

[UDP-MurNAc biosynthesis, Fru-6P => UDP-MurNAc (module M00995, complete in this genome)]
1) D-Fructose 6-phosphate <=> D-Glucosamine 6-phosphate. Reaction R00768.
2) D-Glucosamine 6-phosphate <=> alpha-D-Glucosamine 1-phosphate. alpha-D-Glucosamine 1-phosphate <=> D-Glucosamine 6-phosphate (R02060, EC 5.4.2.10). Catalysed by phosphoglucosamine mutase: glmM (HZU75_11465).
3) alpha-D-Glucosamine 1-phosphate <=> N-Acetyl-alpha-D-glucosamine 1-phosphate. Acetyl-CoA + alpha-D-Glucosamine 1-phosphate <=> CoA + N-Acetyl-alpha-D-glucosamine 1-phosphate (R05332, EC 2.3.1.157). Catalysed by bifunctional UDP-N-acetylglucosamine pyrophosphorylase / glucosamine-1-phosphate N-acetyltransferase: glmU (HZU75_07705).
4) N-Acetyl-alpha-D-glucosamine 1-phosphate <=> UDP-N-acetyl-alpha-D-glucosamine. UTP + N-Acetyl-alpha-D-glucosamine 1-phosphate <=> Diphosphate + UDP-N-acetyl-alpha-D-glucosamine (R00416, EC 2.7.7.23). Catalysed by bifunctional UDP-N-acetylglucosamine pyrophosphorylase / glucosamine-1-phosphate N-acetyltransferase: glmU.
5) UDP-N-acetyl-alpha-D-glucosamine <=> UDP-N-acetyl-3-(1-carboxyvinyl)-D-glucosamine. Phosphoenolpyruvate + UDP-N-acetyl-alpha-D-glucosamine <=> UDP-N-acetyl-3-(1-carboxyvinyl)-D-glucosamine + Orthophosphate (R00660, EC 2.5.1.7). Catalysed by UDP-N-acetylglucosamine 1-carboxyvinyltransferase: murA (HZU75_09865).
6) UDP-N-acetyl-3-(1-carboxyvinyl)-D-glucosamine <=> UDP-N-acetylmuramate. UDP-N-acetylmuramate + NAD+ <=> UDP-N-acetyl-3-(1-carboxyvinyl)-D-glucosamine + NADH + H+ (R03191, EC 1.3.1.98). Catalysed by UDP-N-acetylmuramate dehydrogenase: murB (HZU75_13950). Alternatively: UDP-N-acetylmuramate + NADP+ <=> UDP-N-acetyl-3-(1-carboxyvinyl)-D-glucosamine + NADPH + H+ (R03192, EC 1.3.1.98). Catalysed by UDP-N-acetylmuramate dehydrogenase: murB.

[Tryptophan biosynthesis, chorismate => tryptophan (module M00023, complete in this genome)]
1) Chorismate <=> Anthranilate. Chorismate + Ammonia <=> Anthranilate + Pyruvate + H2O (R00985, EC 4.1.3.27). Catalysed by anthranilate synthase component I: HZU75_15310; anthranilate synthase component II: HZU75_15305. Alternatively: Chorismate + L-Glutamine <=> Anthranilate + Pyruvate + L-Glutamate (R00986, EC 4.1.3.27). Catalysed by anthranilate synthase component I: HZU75_15310; anthranilate synthase component II: HZU75_15305.
2) Anthranilate <=> N-(5-Phospho-D-ribosyl)anthranilate. N-(5-Phospho-D-ribosyl)anthranilate + Diphosphate <=> Anthranilate + 5-Phospho-alpha-D-ribose 1-diphosphate (R01073, EC 2.4.2.18). Catalysed by anthranilate phosphoribosyltransferase: trpD (HZU75_15300).
3) N-(5-Phospho-D-ribosyl)anthranilate <=> 1-(2-Carboxyphenylamino)-1-deoxy-D-ribulose 5-phosphate. Reaction R03509.
4) 1-(2-Carboxyphenylamino)-1-deoxy-D-ribulose 5-phosphate <=> Indoleglycerol phosphate. 1-(2-Carboxyphenylamino)-1-deoxy-D-ribulose 5-phosphate <=> Indoleglycerol phosphate + CO2 + H2O (R03508, EC 4.1.1.48). Catalysed by indole-3-glycerol phosphate synthase: trpC (HZU75_15285).
5) Indoleglycerol phosphate <=> L-Tryptophan. L-Serine + Indoleglycerol phosphate <=> L-Tryptophan + D-Glyceraldehyde 3-phosphate + H2O (R02722, EC 4.2.1.20). Catalysed by tryptophan synthase beta chain: trpB (HZU75_16040).

[Guanine ribonucleotide biosynthesis, IMP => GDP,GTP (module M00050, complete in this genome)]
1) IMP <=> Xanthosine 5'-phosphate. IMP + NAD+ + H2O <=> Xanthosine 5'-phosphate + NADH + H+ (R01130, EC 1.1.1.205). Catalysed by IMP dehydrogenase: guaB (HZU75_13640).
2) Xanthosine 5'-phosphate <=> GMP. ATP + Xanthosine 5'-phosphate + Ammonia <=> AMP + Diphosphate + GMP (R01230, EC 6.3.5.2). Catalysed by GMP synthase (glutamine-hydrolysing): guaA (HZU75_14305). Alternatively: ATP + Xanthosine 5'-phosphate + L-Glutamine + H2O <=> AMP + Diphosphate + GMP + L-Glutamate (R01231, EC 6.3.5.2). Catalysed by GMP synthase (glutamine-hydrolysing): guaA.
3) GMP <=> GDP. ATP + GMP <=> ADP + GDP (R00332, EC 2.7.4.8). Catalysed by guanylate kinase: gmk (HZU75_03515).
4) GDP <=> GTP. ATP + GDP <=> ADP + GTP (R00330, EC 2.7.4.6). Catalysed by nucleoside-diphosphate kinase: ndk.

[Pyrimidine ribonucleotide biosynthesis, UMP => UDP/UTP,CDP/CTP (module M00052, complete in this genome)]
1) UMP <=> UDP. ATP + UMP <=> ADP + UDP (R00158, EC 2.7.4.22). Catalysed by uridylate kinase: HZU75_00230.
2) UDP <=> UTP. ATP + UDP <=> ADP + UTP (R00156, EC 2.7.4.6). Catalysed by nucleoside-diphosphate kinase: ndk.
3) UTP <=> CTP. ATP + UTP + Ammonia <=> ADP + Orthophosphate + CTP (R00571, EC 6.3.4.2). Catalysed by CTP synthase: HZU75_16360. Alternatively: ATP + UTP + L-Glutamine + H2O <=> ADP + Orthophosphate + CTP + L-Glutamate (R00573, EC 6.3.4.2). Catalysed by CTP synthase: HZU75_16360.
4) CTP <=> CDP. ATP + CDP <=> ADP + CTP (R00570, EC 2.7.4.6). Catalysed by nucleoside-diphosphate kinase: ndk.

[Molybdenum cofactor biosynthesis, GTP => molybdenum cofactor (module M00880, complete in this genome)]
1) GTP <=> (8S)-3',8-Cyclo-7,8-dihydroguanosine 5'-triphosphate. GTP + S-Adenosyl-L-methionine + Reduced acceptor <=> (8S)-3',8-Cyclo-7,8-dihydroguanosine 5'-triphosphate + 5'-Deoxyadenosine + L-Methionine + Acceptor (R09394, EC 4.1.99.22). Catalysed by GTP 3',8-cyclase: moaA (HZU75_11860).
2) (8S)-3',8-Cyclo-7,8-dihydroguanosine 5'-triphosphate <=> Precursor Z. (8S)-3',8-Cyclo-7,8-dihydroguanosine 5'-triphosphate + H2O <=> Precursor Z + Diphosphate (R11372, EC 4.6.1.17). Catalysed by cyclic pyranopterin monophosphate synthase: moaC (HZU75_09710).
3) Precursor Z <=> Molybdopterin. Precursor Z + 2 Thiocarboxy-[sulfur-carrier protein] <=> Molybdopterin + 2 Sulfur-carrier protein (R09395, EC 2.8.1.12). Catalysed by molybdopterin synthase catalytic subunit: HZU75_11880.
4) Molybdopterin <=> Adenylated molybdopterin. ATP + Molybdopterin <=> Diphosphate + Adenylated molybdopterin (R09726, EC 2.7.7.75). Catalysed by molybdopterin adenylyltransferase: mog (HZU75_00865).
5) Adenylated molybdopterin <=> Molybdoenzyme molybdenum cofactor. Adenylated molybdopterin + Molybdate <=> Molybdoenzyme molybdenum cofactor + AMP + H2O (R09735, EC 2.10.1.1). Catalysed by molybdopterin molybdotransferase: HZU75_11870.

[ADP-LDmanHep biosynthesis, sedoheptulose-7P => ADP-LDmanHep (module M00064, complete in this genome)]
1) Sedoheptulose 7-phosphate <=> D-glycero-beta-D-manno-Heptose 7-phosphate. Reaction R05645.
2) D-glycero-beta-D-manno-Heptose 7-phosphate <=> D-glycero-beta-D-manno-Heptose 1,7-bisphosphate. ATP + D-glycero-beta-D-manno-Heptose 7-phosphate <=> ADP + D-glycero-beta-D-manno-Heptose 1,7-bisphosphate (R05646, EC 2.7.1.167). Catalysed by D-glycero-beta-D-manno-heptose-7-phosphate kinase: rfaE1 (HZU75_16150).
3) D-glycero-beta-D-manno-Heptose 1,7-bisphosphate <=> D-glycero-beta-D-manno-Heptose 1-phosphate. D-glycero-beta-D-manno-Heptose 1,7-bisphosphate + H2O <=> D-glycero-beta-D-manno-Heptose 1-phosphate + Orthophosphate (R05647, EC 3.1.3.82). Catalysed by D-glycero-D-manno-heptose 1,7-bisphosphate phosphatase: gmhB (HZU75_05585).
4) D-glycero-beta-D-manno-Heptose 1-phosphate <=> ADP-D-glycero-beta-D-manno-heptose. ATP + D-glycero-beta-D-manno-Heptose 1-phosphate <=> Diphosphate + ADP-D-glycero-beta-D-manno-heptose (R05644, EC 2.7.7.70). Catalysed by D-glycero-beta-D-manno-heptose 1-phosphate adenylyltransferase: rfaE2 (HZU75_03375).
5) ADP-D-glycero-beta-D-manno-heptose <=> ADP-L-glycero-beta-D-manno-heptose (R05176, EC 5.1.3.20). Catalysed by ADP-L-glycero-D-manno-heptose 6-epimerase: rfaD (HZU75_16220).

[Entner-Doudoroff pathway, glucose-6P => glyceraldehyde-3P + pyruvate (module M00008, complete in this genome)]
1) beta-D-Glucose 6-phosphate <=> D-Glucono-1,5-lactone 6-phosphate. Reaction R02736 (zwf), as in step 1 of module M00004.
2) D-Glucono-1,5-lactone 6-phosphate <=> 6-Phospho-D-gluconate. Reaction R02035 (pgl), as in step 2 of module M00004.
3) 6-Phospho-D-gluconate <=> 2-Dehydro-3-deoxy-6-phospho-D-gluconate. 6-Phospho-D-gluconate <=> 2-Dehydro-3-deoxy-6-phospho-D-gluconate + H2O (R02036, EC 4.2.1.12). Catalysed by phosphogluconate dehydratase: HZU75_03645.
4) 2-Dehydro-3-deoxy-6-phospho-D-gluconate <=> D-Glyceraldehyde 3-phosphate + Pyruvate (R05605, EC 4.1.2.14). Catalysed by 2-dehydro-3-deoxyphosphogluconate aldolase / (4S)-4-hydroxy-2-oxoglutarate aldolase: eda (HZU75_03640).

[Biotin biosynthesis, pimeloyl-ACP/CoA => biotin (module M00123, complete in this genome)]
1) Pimeloyl-[acyl-carrier protein] <=> 8-Amino-7-oxononanoate. Pimeloyl-[acyl-carrier protein] + L-Alanine <=> 8-Amino-7-oxononanoate + Acyl-carrier protein + CO2 (R10124, EC 2.3.1.47). Catalysed by 8-amino-7-oxononanoate synthase: bioF (HZU75_02015).
2) New starting compound: Pimeloyl-CoA <=> 8-Amino-7-oxononanoate. Pimeloyl-CoA + L-Alanine <=> 8-Amino-7-oxononanoate + CoA + CO2 (R03210, EC 2.3.1.47). Catalysed by 8-amino-7-oxononanoate synthase: bioF.
3) 8-Amino-7-oxononanoate <=> 7,8-Diaminononanoate. Reaction R03231.
4) 7,8-Diaminononanoate <=> Dethiobiotin. ATP + 7,8-Diaminononanoate + CO2 <=> ADP + Orthophosphate + Dethiobiotin (R03182, EC 6.3.3.3). Catalysed by dethiobiotin synthetase: bioD (HZU75_00395).
5) Dethiobiotin <=> Biotin. Dethiobiotin + Sulfur donor + 2 S-Adenosyl-L-methionine + 2 e- + 2 H+ <=> Biotin + 2 L-Methionine + 2 5'-Deoxyadenosine (R01078, EC 2.8.1.6). Catalysed by biotin synthase: bioB (HZU75_00075).

[Glycine cleavage system (module M00621, complete in this genome)]
1) Glycine + Lipoylprotein <=> [Protein]-S8-aminomethyldihydrolipoyllysine + CO2 (R03425, EC 1.4.4.2). Catalysed by glycine cleavage system P protein (glycine dehydrogenase): gcvP (HZU75_01610).
2) [Protein]-S8-aminomethyldihydrolipoyllysine + Tetrahydrofolate <=> Dihydrolipoylprotein + 5,10-Methylenetetrahydrofolate + Ammonia (R04125, EC 2.1.2.10). Catalysed by glycine cleavage system T protein (aminomethyltransferase): gcvT (HZU75_01620).
3) Dihydrolipoylprotein <=> Lipoylprotein. Dihydrolipoylprotein + NAD+ <=> Lipoylprotein + NADH + H+ (R03815, EC 1.8.1.4). Catalysed by dihydrolipoyl dehydrogenase: lpdA.
4) From the substrate of step 2: Glycine + Tetrahydrofolate <=> Ammonia + 5,10-Methylenetetrahydrofolate. Glycine + Tetrahydrofolate + NAD+ <=> 5,10-Methylenetetrahydrofolate + Ammonia + CO2 + NADH + H+ (R01221, EC 1.4.1.27). Catalysed by glycine cleavage system P protein (glycine dehydrogenase): gcvP; dihydrolipoyl dehydrogenase: lpdA; glycine cleavage system T protein (aminomethyltransferase): gcvT; glycine cleavage system H protein: gcvH (HZU75_01615).

[Leucine biosynthesis, 2-oxoisovalerate => 2-oxoisocaproate (module M00432, complete in this genome)]
1) 3-Methyl-2-oxobutanoic acid + Acetyl-CoA <=> alpha-Isopropylmalate. alpha-Isopropylmalate + CoA <=> Acetyl-CoA + 3-Methyl-2-oxobutanoic acid + H2O (R01213, EC 2.3.3.13). Catalysed by 2-isopropylmalate synthase: HZU75_05180.
2) alpha-Isopropylmalate => (2R,3S)-3-Isopropylmalate. alpha-Isopropylmalate <=> 2-Isopropylmaleate + H2O (R03968, EC 4.2.1.33). Catalysed by 3-isopropylmalate/(R)-2-methylmalate dehydratase large subunit: leuC (HZU75_15460); 3-isopropylmalate/(R)-2-methylmalate dehydratase small subunit: leuD (HZU75_15470). Then: (2R,3S)-3-Isopropylmalate <=> 2-Isopropylmaleate + H2O (R04001, EC 4.2.1.33). Catalysed by 3-isopropylmalate/(R)-2-methylmalate dehydratase large subunit: leuC; 3-isopropylmalate/(R)-2-methylmalate dehydratase small subunit: leuD.
3) (2R,3S)-3-Isopropylmalate <=> 4-Methyl-2-oxopentanoate. (2R,3S)-3-Isopropylmalate + NAD+ <=> (2S)-2-Isopropyl-3-oxosuccinate + NADH + H+ (R04426, EC 1.1.1.85). Catalysed by 3-isopropylmalate dehydrogenase: leuB (HZU75_15480). Then: 4-Methyl-2-oxopentanoate + CO2 <=> (2S)-2-Isopropyl-3-oxosuccinate (R01652). Non-enzymatic.

[dTDP-L-Rha biosynthesis, Glc-1P => dTDP-L-Rha (module M00793, complete in this genome)]
1) D-Glucose 1-phosphate <=> dTDP-glucose. dTTP + D-Glucose 1-phosphate <=> Diphosphate + dTDP-glucose (R02328, EC 2.7.7.24). Catalysed by glucose-1-phosphate thymidylyltransferase: rfbA (HZU75_02585).
2) dTDP-glucose <=> dTDP-4-oxo-6-deoxy-D-glucose. dTDP-glucose <=> dTDP-4-oxo-6-deoxy-D-glucose + H2O (R06513, EC 4.2.1.46). Catalysed by dTDP-glucose 4,6-dehydratase: rfbB (HZU75_02595).
3) dTDP-4-oxo-6-deoxy-D-glucose <=> dTDP-4-dehydro-beta-L-rhamnose (R06514, EC 5.1.3.13). Catalysed by dTDP-4-dehydrorhamnose 3,5-epimerase: rfbC (HZU75_02580).
4) dTDP-4-dehydro-beta-L-rhamnose <=> dTDP-L-rhamnose. dTDP-L-rhamnose + NADP+ <=> dTDP-4-dehydro-beta-L-rhamnose + NADPH + H+ (R02777, EC 1.1.1.133). Catalysed by dTDP-4-dehydrorhamnose reductase: rfbD (HZU75_02590).

[Glycogen biosynthesis, glucose-1P => glycogen/starch (module M00854, complete in this genome)]
1) D-Glucose 1-phosphate <=> UDP-glucose. UTP + D-Glucose 1-phosphate <=> Diphosphate + UDP-glucose (R00289, EC 2.7.7.9). Catalysed by UTP--glucose-1-phosphate uridylyltransferase: galU (HZU75_14995).
2) UDP-glucose <=> Amylose. Reaction R00292.
3) From the substrate of step 1: D-Glucose 1-phosphate <=> ADP-glucose. ATP + D-Glucose 1-phosphate <=> Diphosphate + ADP-glucose (R00948, EC 2.7.7.27). Catalysed by glucose-1-phosphate adenylyltransferase: glgC (HZU75_12870).
4) ADP-glucose <=> Amylose. ADP-glucose + Amylose <=> ADP + Amylose (R02421, EC 2.4.1.21). Catalysed by starch synthase: glgA (HZU75_12875).
5) Amylose <=> Starch (R02110, EC 2.4.1.18). Catalysed by 1,4-alpha-glucan branching enzyme: glgB (HZU75_12855).

[Arginine succinyltransferase pathway, arginine => glutamate (module M00879, complete in this genome)]
1) L-Arginine <=> N2-Succinyl-L-arginine. Succinyl-CoA + L-Arginine <=> CoA + N2-Succinyl-L-arginine (R00832, EC 2.3.1.109). Catalysed by arginine N-succinyltransferase: astA (HZU75_00340).
2) N2-Succinyl-L-arginine <=> N2-Succinyl-L-ornithine. N2-Succinyl-L-arginine + 2 H2O <=> N2-Succinyl-L-ornithine + CO2 + 2 Ammonia (R04189, EC 3.5.3.23). Catalysed by succinylarginine dihydrolase: astB (HZU75_00330).
3) N2-Succinyl-L-ornithine <=> N-Succinyl-L-glutamate 5-semialdehyde. Reaction R04217.
4) N-Succinyl-L-glutamate 5-semialdehyde <=> N-Succinyl-L-glutamate. N-Succinyl-L-glutamate 5-semialdehyde + NAD+ + H2O <=> N-Succinyl-L-glutamate + NADH + H+ (R05049, EC 1.2.1.71). Catalysed by succinylglutamic semialdehyde dehydrogenase: astD (HZU75_00335).
5) N-Succinyl-L-glutamate <=> L-Glutamate. N-Succinyl-L-glutamate + H2O <=> L-Glutamate + Succinate (R00411, EC 3.5.1.96). Catalysed by succinylglutamate desuccinylase: astE (HZU75_00325).

[Lipoic acid biosynthesis, plants and bacteria, octanoyl-ACP => dihydrolipoyl-E2/H (module M00881, complete in this genome)]
1) Octanoyl-[acp] <=> [Lipoyl-carrier protein E2]-N6-octanoyl-L-lysine. Octanoyl-[acp] + Lipoyl-carrier protein E2 <=> [Lipoyl-carrier protein E2]-N6-octanoyl-L-lysine + Acyl-carrier protein (R12427, EC 2.3.1.181). Catalysed by lipoyl(octanoyl) transferase: lipB (HZU75_04955).
2) [Lipoyl-carrier protein E2]-N6-octanoyl-L-lysine <=> Enzyme N6-(dihydrolipoyl)lysine. [Lipoyl-carrier protein E2]-N6-octanoyl-L-lysine + [Fe-S] cluster scaffold protein carrying a [4Fe-4S]2+ cluster + 2 S-Adenosyl-L-methionine + 2 Reduced [2Fe-2S] ferredoxin + 8 H+ <=> Enzyme N6-(dihydrolipoyl)lysine + [Fe-S] cluster scaffold protein + 2 Hydrogen sulfide + 4 Fe2+ + 2 L-Methionine + 2 5'-Deoxyadenosine + 2 Oxidized [2Fe-2S] ferredoxin (R12423, EC 2.8.1.8). Catalysed by lipoyl synthase: lipA (HZU75_04950).
3) From the substrate of step 1: Octanoyl-[acp] <=> [Glycine cleavage system H]-N6-octanoyl-L-lysine. Octanoyl-[acp] + Glycine cleavage system H <=> [Glycine cleavage system H]-N6-octanoyl-L-lysine + Acyl-carrier protein (R12428, EC 2.3.1.181). Catalysed by lipoyl(octanoyl) transferase: lipB.
4) [Glycine cleavage system H]-N6-octanoyl-L-lysine <=> Dihydrolipoylprotein. [Glycine cleavage system H]-N6-octanoyl-L-lysine + [Fe-S] cluster scaffold protein carrying a [4Fe-4S]2+ cluster + 2 S-Adenosyl-L-methionine + 2 Reduced [2Fe-2S] ferredoxin + 8 H+ <=> Dihydrolipoylprotein + [Fe-S] cluster scaffold protein + 2 Hydrogen sulfide + 4 Fe2+ + 2 L-Methionine + 2 5'-Deoxyadenosine + 2 Oxidized [2Fe-2S] ferredoxin (R12424, EC 2.8.1.8). Catalysed by lipoyl synthase: lipA.

[Phenylalanine biosynthesis, chorismate => phenylpyruvate => phenylalanine (module M00024, complete in this genome)]
1) Chorismate <=> Prephenate (R01715, EC 5.4.99.5). Catalysed by chorismate mutase / prephenate dehydratase: pheA (HZU75_14905).
2) Prephenate <=> Phenylpyruvate. Prephenate <=> Phenylpyruvate + H2O + CO2 (R01373, EC 4.2.1.51). Catalysed by chorismate mutase / prephenate dehydratase: pheA.
3) Phenylpyruvate <=> L-Phenylalanine. L-Phenylalanine + 2-Oxoglutarate <=> Phenylpyruvate + L-Glutamate (R00694, EC 2.6.1.57). Catalysed by aromatic-amino-acid transaminase: HZU75_10875.

[Adenine ribonucleotide biosynthesis, IMP => ADP,ATP (module M00049, complete in this genome)]
1) IMP <=> N6-(1,2-Dicarboxyethyl)-AMP. Reaction R01135.
2) N6-(1,2-Dicarboxyethyl)-AMP <=> AMP. N6-(1,2-Dicarboxyethyl)-AMP <=> Fumarate + AMP (R01083, EC 4.3.2.2). Catalysed by adenylosuccinate lyase: purB.
3) AMP <=> ADP. ATP + AMP <=> 2 ADP (R00127, EC 2.7.4.3). Catalysed by adenylate kinase: adk (HZU75_12380).
4) ADP <=> ATP. ATP + NDP <=> ADP + Nucleoside triphosphate (R00331, EC 2.7.4.6). Catalysed by nucleoside-diphosphate kinase: ndk.

[Coenzyme A biosynthesis, pantothenate => CoA (module M00120, complete in this genome)]
1) Pantothenate <=> D-4'-Phosphopantothenate. Reaction R03018.
2) D-4'-Phosphopantothenate <=> (R)-4'-Phosphopantothenoyl-L-cysteine. CTP + D-4'-Phosphopantothenate + L-Cysteine <=> CMP + Diphosphate + (R)-4'-Phosphopantothenoyl-L-cysteine (R04231, EC 6.3.2.5). Catalysed by phosphopantothenoylcysteine decarboxylase / phosphopantothenate---cysteine ligase: coaBC (HZU75_14960).
3) (R)-4'-Phosphopantothenoyl-L-cysteine <=> Pantetheine 4'-phosphate. (R)-4'-Phosphopantothenoyl-L-cysteine <=> Pantetheine 4'-phosphate + CO2 (R03269, EC 4.1.1.36). Catalysed by phosphopantothenoylcysteine decarboxylase / phosphopantothenate---cysteine ligase: coaBC.
4) Pantetheine 4'-phosphate <=> Dephospho-CoA. ATP + Pantetheine 4'-phosphate <=> Diphosphate + Dephospho-CoA (R03035, EC 2.7.7.3). Catalysed by pantetheine-phosphate adenylyltransferase: coaD (HZU75_12250).
5) Dephospho-CoA <=> CoA. Reaction R00130.

[UDP-Glc biosynthesis, Glc => UDP-Glc (module M00549, complete in this genome)]
1) alpha-D-Glucose <=> alpha-D-Glucose 6-phosphate. Polyphosphate + alpha-D-Glucose <=> Polyphosphate + alpha-D-Glucose 6-phosphate (R02189, EC 2.7.1.63). Catalysed by polyphosphate glucokinase: HZU75_07290.
2) alpha-D-Glucose 6-phosphate <=> D-Glucose 1-phosphate. D-Glucose 1-phosphate <=> alpha-D-Glucose 6-phosphate (R00959, EC 5.4.2.2). Catalysed by phosphoglucomutase: HZU75_12865; phosphomannomutase / phosphoglucomutase: HZU75_07740.
3) D-Glucose 1-phosphate <=> UDP-glucose. Reaction R00289 (galU), as in step 1 of module M00854.

[Cysteine biosynthesis, serine => cysteine (module M00021, complete in this genome)]
1) L-Serine <=> O-Acetyl-L-serine. L-Serine + Acetyl-CoA <=> O-Acetyl-L-serine + CoA (R00586, EC 2.3.1.30). Catalysed by serine O-acetyltransferase: cysE (HZU75_12845), HZU75_16555.
2) O-Acetyl-L-serine + Hydrogen sulfide <=> L-Cysteine. O-Acetyl-L-serine + Hydrogen sulfide <=> L-Cysteine + Acetate (R00897, EC 2.5.1.47). Catalysed by cysteine synthase: cysK (HZU75_05235), HZU75_12340.

[CMP-KDO biosynthesis, ribulose-5P => CMP-KDO (module M00063, complete in this genome)]
1) D-Ribulose 5-phosphate <=> D-Arabinose 5-phosphate. Reaction R01530.
2) D-Arabinose 5-phosphate <=> 3-Deoxy-D-manno-octulosonate 8-phosphate. 3-Deoxy-D-manno-octulosonate 8-phosphate + Orthophosphate <=> Phosphoenolpyruvate + D-Arabinose 5-phosphate + H2O (R03254, EC 2.5.1.55). Catalysed by 2-dehydro-3-deoxyphosphooctonate aldolase (KDO 8-P synthase): kdsA (HZU75_16365).
3) 3-Deoxy-D-manno-octulosonate 8-phosphate <=> 3-Deoxy-D-manno-octulosonate. Reaction R03350.
4) 3-Deoxy-D-manno-octulosonate <=> CMP-3-deoxy-D-manno-octulosonate. CTP + 3-Deoxy-D-manno-octulosonate <=> Diphosphate + CMP-3-deoxy-D-manno-octulosonate (R03351, EC 2.7.7.38). Catalysed by 3-deoxy-manno-octulosonate cytidylyltransferase (CMP-KDO synthetase): kdsB (HZU75_12375).

[Glutathione biosynthesis, glutamate => glutathione (module M00118, complete in this genome)]
1) L-Glutamate <=> gamma-L-Glutamyl-L-cysteine. ATP + L-Glutamate + L-Cysteine <=> ADP + Orthophosphate + gamma-L-Glutamyl-L-cysteine (R00894, EC 6.3.2.2). Catalysed by glutamate---cysteine ligase: gshA (HZU75_08610).
2) gamma-L-Glutamyl-L-cysteine <=> Glutathione. ATP + gamma-L-Glutamyl-L-cysteine + Glycine <=> ADP + Orthophosphate + Glutathione (R00497, EC 6.3.2.3). Catalysed by glutathione synthase: gshB (HZU75_08605).

[Phosphate acetyltransferase-acetate kinase pathway, acetyl-CoA => acetate (module M00579, complete in this genome)]
1) Acetyl-CoA <=> Acetyl phosphate. Acetyl-CoA + Orthophosphate <=> CoA + Acetyl phosphate (R00230, EC 2.3.1.8). Catalysed by phosphate acetyltransferase: HZU75_12515; phosphate acetyltransferase: pta (HZU75_08340).
2) Acetyl phosphate <=> Acetate. ATP + Acetate <=> ADP + Acetyl phosphate (R00315, EC 2.7.2.1). Catalysed by acetate kinase: HZU75_08015.

[Thiamine salvage pathway, HMP/HET => TMP (module M00899, complete in this genome)]
1) 5-(2-Hydroxyethyl)-4-methylthiazole <=> 4-Methyl-5-(2-phosphooxyethyl)thiazole. ATP + 5-(2-Hydroxyethyl)-4-methylthiazole <=> ADP + 4-Methyl-5-(2-phosphooxyethyl)thiazole (R04448, EC 2.7.1.50). Catalysed by hydroxyethylthiazole kinase: thiM (HZU75_00835).
2) New starting compound: 4-Amino-5-hydroxymethyl-2-methylpyrimidine <=> 4-Amino-2-methyl-5-(phosphooxymethyl)pyrimidine. Reaction R03471.
3) 4-Amino-2-methyl-5-(phosphooxymethyl)pyrimidine <=> 4-Amino-5-hydroxymethyl-2-methylpyrimidine diphosphate. Reaction R04509.
